Pathway: Polyketide sugar unit biosynthesis - Bacillus anthracis Ames
KEGG pathway ban00523
Organism: Bacillus anthracis Ames (Prokaryotes > Bacteria > Bacilli > Bacillus)
Projected from a reference pathway through KEGG orthologs, so not all of it need apply to this organism.
Class: Metabolism > Metabolism of terpenoids and polyketides

## dTDP-L-Rha biosynthesis, Glc-1P => dTDP-L-Rha (module M00793, complete in this genome)
1) D-Glucose 1-phosphate => dTDP-glucose. dTTP + D-Glucose 1-phosphate <=> Diphosphate + dTDP-glucose (R02328, EC 2.7.7.24). Catalysed by glucose-1-phosphate thymidylyltransferase: BA_1228.
2) dTDP-glucose => dTDP-4-oxo-6-deoxy-D-glucose. dTDP-glucose <=> dTDP-4-oxo-6-deoxy-D-glucose + H2O (R06513, EC 4.2.1.46). Catalysed by dTDP-glucose 4,6-dehydratase: rfbB (BA_1230).
3) dTDP-4-oxo-6-deoxy-D-glucose <=> dTDP-4-dehydro-beta-L-rhamnose (R06514, EC 5.1.3.13). Catalysed by dTDP-4-dehydrorhamnose 3,5-epimerase: rfbC (BA_1229).
4) dTDP-4-dehydro-beta-L-rhamnose => dTDP-L-rhamnose. dTDP-L-rhamnose + NADP+ <=> dTDP-4-dehydro-beta-L-rhamnose + NADPH + H+ (R02777, EC 1.1.1.133). Catalysed by dTDP-4-dehydrorhamnose reductase: rfbD (BA_1231).

## Compounds on the reference map, across all species
D-Glucose 1-phosphate; dTDP-4-dehydro-beta-L-rhamnose; dTDP-glucose; dTDP-6-deoxy-beta-L-talose; dTDP-L-rhamnose; dTDP-4-amino-4,6-dideoxy-D-glucose; dTDP-D-glucuronate; dTDP-3,4-dioxo-2,6-dideoxy-D-glucose; dTDP-D-fucose; dTDP-4-dimethylamino-4,6-dideoxy-5-C-methyl-D-allose; dTDP-4-oxo-5-C-methyl-L-rhamnose; dTDP-4-amino-4,6-dideoxy-5-C-methyl-D-allose; dTDP-4-oxo-6-deoxy-D-glucose; dTDP-3-oxo-6-deoxy-D-glucose; dTDP-3-oxo-4,6-dideoxy-D-glucose; dTDP-3-amino-3,4,6-trideoxy-D-glucose; dTDP-D-desosamine; dTDP-6-deoxy-D-allose; dTDP-3-methyl-4-oxo-2,6-dideoxy-L-allose; dTDP-L-mycarose; Maltol; dTDP-L-megosamine; dTDP-L-olivose; dTDP-L-oleandrose; dTDP-4-oxo-2,6-dideoxy-D-glucose; dTDP-3-amino-3,6-dideoxy-D-glucose; dTDP-4-oxo-6-deoxy-D-allose; dTDP-4-oxo-2,6-dideoxy-L-mannose; dTDP-4-oxo-2,6-dideoxy-D-allose; dTDP-D-mycaminose; dTDP-3-amino-2,3,6-trideoxy-4-keto-D-glucose; dTDP-5-dimethyl-L-lyxose; dTDP-3-oxo-2,6-dideoxy-D-glucose; dTDP-2,6-dideoxy-D-kanosamine; dTDP-D-angolosamine; dTDP-4-oxo-2,3,6-trideoxy-D-glucose; dTDP-4-amino-2,3,4,6-tetradeoxy-D-glucose; dTDP-D-forosamine; dTDP-3-methyl-4-oxo-2,6-dideoxy-D-glucose; dTDP-3-amino-3,6-dideoxy-alpha-D-galactopyranose; dTDP-3-dimethylamino-3,6-dideoxy-alpha-D-galactopyranose; dTDP-3-dehydro-6-deoxy-alpha-D-galactopyranose; dTDP-3-acetamido-3,6-dideoxy-alpha-D-galactopyranose; dTDP-alpha-D-fucofuranose; dTDP-3-O-methyl-4-oxo-2,6-dideoxy-L-mannose; dTDP-3-N,N-dimethylamino-2,3,6-trideoxy-4-keto-D-glucose; dTDP-3-N,N-dimethylamino-4-oxo-2,3,6-trideoxy-L-allose; dTDP-4-hydroxyamino-4,6-dideoxy-alpha-D-glucose; dTDP-4-deoxy-4-thio-alpha-D-digitoxose; dTDP-3-O-methyl-beta-L-rhamnose; dTDP-4-oxo-alpha-D-xylose; dTDP-4-oxo-2-deoxy-alpha-D-pentos-2-ene; dTDP-4-oxo-2-deoxy-beta-L-xylose; dTDP-4-amino-2,4-dideoxy-beta-L-xylose; dTDP-4-methylamino-2,4-dideoxy-beta-L-xylose; dTDP-4-ethylamino-3-O-methyl-2,4-dideoxy-L-threo-pentopyranose; dTDP-3-methyl-4-oxo-alpha-D-ribopyranose; dTDP-madurosamine

## Modules complete in this genome
- dTDP-L-Rha biosynthesis, Glc-1P => dTDP-L-Rha (M00793)

## Related pathways
- Novobiocin biosynthesis; Amino sugar and nucleotide sugar metabolism; Streptomycin biosynthesis
